One subsystem of 28037.232 (emmamglass/Bacterial_Pathogens_GENRE_Database), a genome-scale metabolic model of Streptococcus mitis: 11 reactions and 15 genes.
The model file names no subsystems; reactions are grouped by the subsystem or pathway that their identifiers have in BiGG, VMH, KEGG or MetaCyc, so a group may be only a fragment of its pathway.
The model names genes by KEGG entries, such as strn:SNAG_1227. These are probably homologs, not this organism's own genes.

1. L-Alanine:NAD+ oxidoreductase (deaminating), EC 1.4.1.1
   H2O + NAD + L-Alanine ⇌ NADH + NH3 + Pyruvate + H+  (cytosol)
   Genes: strn:SNAG_1227

2. ALT, EC 2.6.1.2
   2-Oxoglutarate + L-Alanine ⇌ Pyruvate + L-Glutamate  (cytosol)
   Genes: sgw:D7D53_07760

3. Glucosamine--Fructose-6-Phosphate Aminotransferase (Isomerizing), EC 2.6.1.16
   D-fructose-6-phosphate + L-Glutamine ⇌ D-Glucosamine phosphate + L-Glutamate  (cytosol)
   Genes: sgw:D7D53_00155 or lfb:C1X05_09295

4. Glutamate-Ammonia Ligase, EC 6.3.1.2
   ATP + NH3 + L-Glutamate → ADP + Phosphate + L-Glutamine + H+  (cytosol)
   Genes: sor:SOR_0365

5. GLUN, EC 3.5.1.2, 3.5.1.38, 6.3.5.4
   H2O + L-Glutamine → NH3 + L-Glutamate  (cytosol)
   Genes: sgw:D7D53_02675 or haxi:HAALTHF_04080n or std:SPPN_06340

6. Glutamate Dehydrogenase 2, EC 1.4.1.3, 1.4.1.4
   H2O + NADP + L-Glutamate ⇌ NADPH + NH3 + 2-Oxoglutarate + H+  (cytosol)
   Genes: sgw:D7D53_05110 or poc:NCTC13071_01678

7. GOGAT, EC 1.4.1.13
   NADP + 2 L-Glutamate ⇌ NADPH + 2-Oxoglutarate + L-Glutamine + H+  (cytosol)
   Genes: poc:NCTC13071_01678

8. AS, EC 6.3.5.4
   H2O + ATP + L-Aspartate + L-Glutamine → PPi + AMP + L-Glutamate + 2 H+ + L-Asparagine  (cytosol)
   Genes: snm:SP70585_1296

9. ASNN, EC 3.5.1.1, 3.5.1.38
   H2O + L-Asparagine → NH3 + L-Aspartate  (cytosol)
   Genes: lec:LGMK_02530 or spn:SP_1998

10. L-Aspartate:ammonia ligase (AMP-forming), EC 6.3.1.1, 6.3.5.4
   ATP + NH3 + L-Aspartate → PPi + AMP + 2 H+ + L-Asparagine  (cytosol)
   Genes: sgw:D7D53_07590

11. L-Asparagine:2-oxo-acid aminotransferase, EC 2.6.1.14
   2-Oxo acid + L-Asparagine ⇌ 2-Oxosuccinamate + L-Amino acid  (cytosol)
   Genes: smb:smi_1527

Genes: sgw:D7D53_00155, lfb:C1X05_09295, strn:SNAG_1227, sgw:D7D53_02675, haxi:HAALTHF_04080n, std:SPPN_06340, sgw:D7D53_07760, snm:SP70585_1296, lec:LGMK_02530, spn:SP_1998, sor:SOR_0365, sgw:D7D53_05110, poc:NCTC13071_01678, smb:smi_1527, sgw:D7D53_07590

Subsystem: Alanine, aspartate and glutamate metabolism